Path2Models BMID000000140756: Reactions with no subsystem (part 4 of 4)
Organism: Bacteriovorax marinus (strain ATCC BAA-682 / DSM 15412 / SJ)
605 reactions and 372 genes.

reaction | equation | compartment | EC | gene rule | PMID
MNXR61767_i | H2O + a 5-oxoprolyl-peptide <=> a peptide + 5-oxo-L-prolinate | intracellular | 3.4.19.3, 3.4.19.6 | MetaCyc_GJBX_906_MONOMER | -
MNXR64198_i | thioredoxin <=> thioredoxin disulfide + 2 e(-) | intracellular | - | - | -
2'-Deoxyribonucleoside diphosphate:oxidized-thioredoxin 2'-oxidoreductase | thioredoxin + ribonucleoside diphosphate <=> thioredoxin disulfide + H2O + 2'-deoxyribonucleoside diphosphate | intracellular | 1.17.4.1 | MetaCyc_GJBX_1606_MONOMER or MetaCyc_GJBX_1607_MONOMER | -
MNXR5040_i | thioredoxin + hydrogen peroxide <=> thioredoxin disulfide + 2 H2O | intracellular | 1.11.1.16 | MetaCyc_GJBX_2511_MONOMER | -
MNXR63856_i | sn-glycerol 1-phosphate(2-) + a diacylglycerol prolipoprotein <=> a prolipoprotein + sn-glycerol 3-phosphate(2-) | intracellular | - | MetaCyc_GJBX_2330_MONOMER or MetaCyc_GJBX_2830_MONOMER | -
MNXR61799_i | a prolipoprotein + H2O <=> a cleaved lipoprotein signal peptide + lipoprotein | intracellular | 3.4.23.36 | MetaCyc_GJBX_1731_MONOMER | -
RXN-13805 | hexadecanedioyl-CoA: C37H60N7O19P3S + sn-glycerol 3-phosphate(2-) <=> CoA + 1-C16:0-DCA-2-LPA: C19H35O9P | intracellular | - | MetaCyc_GJBX_1926_MONOMER | -
MNXR22261_i | H(+) + 2-iminoacetate + hydrogen peroxide <=> glycine + dioxygen | intracellular | 1.4.3.19 | MetaCyc_GJBX_1077_MONOMER | -
MNXR63351_i | 2 H(+) + H2O + dioxygen + 4-Imidazolone-5-propanoate <=> NH4(+) + formate + 4-oxoglutaramate | intracellular | - | - | -
MNXR37985_i | H2O + 4-deoxy-4-formamido-α-L-arabinopyranosyl ditrans,octacis-undecaprenyl phosphate <=> 4-amino-4-deoxy-alpha-L-arabinopyranosyl ditrans,octacis-undecaprenyl phosphate + formate | intracellular | - | - | -
MNXR63857_i | 2 4-amino-4-deoxy-alpha-L-arabinopyranosyl ditrans,octacis-undecaprenyl phosphate + Kdo2-lipid A(6-) <=> (beta-L-Ara4N)2-(KDO)2-lipid A(2-) + 2 ditrans,octacis-undecaprenyl phosphate | intracellular | 2.4.2.43 | MetaCyc_GJBX_370_MONOMER | -
MNXR63867_i | UDP + 4-deoxy-4-formamido-α-L-arabinopyranosyl ditrans,octacis-undecaprenyl phosphate <=> UDP-4-deoxy-4-formamido-beta-L-arabinose + ditrans,octacis-undecaprenyl phosphate | intracellular | 2.7.8.30 | MetaCyc_GJBX_326_MONOMER | -
MNXR37391_i | ditrans,octacis-undecaprenyl phosphate + UDP-N-acetylmuramoyl-L-alanyl-γ-D-glutamyl-L-lysyl-D-alanine <=> N-acetylmuramoyl-L-alanyl-γ-D-glutamyl-L-lysyl- D-alanyl-diphosphoundecaprenol + UMP(2-) | intracellular | 2.7.8.13 | MetaCyc_GJBX_65_MONOMER | -
MNXR36198_i | UDP-N-acetylmuramoyl-L-alanyl-gamma-D-glutamyl-L-lysyl-D-alanyl-D-alanine(3-) + ditrans,octacis-undecaprenyl phosphate <=> undecaprenyldiphosphonato-N-acetylmuramoyl-L-alanyl-D-gamma-glutamyl-L-lysyl-D-alanyl-D-alanine + UMP(2-) | intracellular | 2.7.8.13 | MetaCyc_GJBX_65_MONOMER | -
MNXR62269_i | UDP-N-acetylmuramoyl-L-alanyl-D-glutamyl-6-carboxy-L-lysyl-D-alanyl-D-alanine + trans,octacis-decaprenyl phosphate <=> N-acetylmuramoyl-pentapeptide-diphospho-decaprenol + UMP(2-) | intracellular | 2.7.8.- | MetaCyc_GJBX_65_MONOMER | -
MNXR62270_i | H(+) + N-acetylglucosamine--N-acetylmuramyl-(pentapeptide) pyrophosphoryl-decaprenol + UDP <=> N-acetylmuramoyl-pentapeptide-diphospho-decaprenol + UDP-N-acetyl-alpha-D-glucosamine(2-) | intracellular | 2.4.1.227 | MetaCyc_GJBX_412_MONOMER | -
MNXR5195_i | UDP-N-acetyl-alpha-D-glucosamine(2-) <=> UDP-N-acetyl-D-galactosamine | intracellular | 5.1.3.7 | MetaCyc_GJBX_334_MONOMER | -
RXN-14025 | UMP(2-) + H2O <=> uridine + phosphate | intracellular | - | MetaCyc_GJBX_306_MONOMER or MetaCyc_GJBX_1743_MONOMER | -
MNXR6175_i | H2O + uridine <=> uracil + aldehydo-D-ribose | intracellular | 3.2.2.3 | - | -
MNXR5507_i | H2O + cytidine <=> aldehydo-D-ribose + cytosine | intracellular | 3.2.2.- | - | -
MNXR24255_i | beta-D-ribose <=> aldehydo-D-ribose | intracellular | - | - | -
MNXR24137_i | uracil + an AP(apurinic or apyrimidinic) site created by glycosylic bond cleavage <=> a DNA with uracil | intracellular | 3.2.2.27 | MetaCyc_GJBX_2202_MONOMER | -
MNXR14429_i | H(+) + 2 H(+) + UMP(2-) + 2 phosphate <=> UTP (3-) + 2 H2O | intracellular | 3.1.3.2, 3.6.1.29, 3.6.1.5 | - | -
4-amino-4-deoxy-alpha-L-arabinopyranosyl ditrans,octacis-undecaprenyl phosphate:KDO2-lipid IVA 4-amino-4-deoxy-beta-L-arabinopyranosyltransferase | 4-amino-4-deoxy-alpha-L-arabinopyranosyl ditrans,octacis-undecaprenyl phosphate + (KDO)2-lipid IVA <=> beta-L-Ara4N-(KDO)2-lipid IVA(4-) + ditrans,octacis-undecaprenyl phosphate | intracellular | 2.4.2.43 | MetaCyc_GJBX_370_MONOMER | -
MNXR37555_i | ditrans,octacis-undecaprenyl phosphate + lipid IIA <=> 4-amino-4-deoxy-alpha-L-arabinopyranosyl ditrans,octacis-undecaprenyl phosphate + lipid IVA(4-) | intracellular | 2.4.2.43 | MetaCyc_GJBX_370_MONOMER | -
Formyl-L-methionyl peptide amidohydrolase | H2O + formyl-L-methionyl peptide <=> H(+) + formate + methionyl peptide | intracellular | 3.5.1.88 | MetaCyc_GJBX_2669_MONOMER or MetaCyc_GJBX_3260_MONOMER | -
glycinamide ribonucleotide transformylase | H(+) + N(2)-formyl-N(1)-(5-phospho-D-ribosyl)glycinamide(2-) + ADP + phosphate <=> ATP + formate + N(1)-(5-phospho-D-ribosyl)glycinamide(1-) | intracellular | 2.1.2.- | - | -
MNXR22864_i | H2O + formyl-isoglutamine <=> formate + L-isoglutamine | intracellular | - | - | -
MNXR24226_i | H(+) + NH4(+) <=> NH4(+) | intracellular | - | - | -
MNXR37222_i | 4 H(+) + H2O + 4 porphobilinogen(1-) <=> 4 H(+) + 4 NH4(+) + hydroxymethylbilane | intracellular | 2.5.1.61 | MetaCyc_GJBX_1933_MONOMER | -
MNXR32575_i | H2O + uroporphyrinogen III(8-) <=> hydroxymethylbilane | intracellular | 4.2.1.75 | - | -
superoxide:superoxide oxidoreductase | 2 H(+) + 2 superoxide <=> hydrogen peroxide + dioxygen | intracellular | 1.15.1.1 | MetaCyc_GJBX_1549_MONOMER | -
MNXR37809_i | 2 H(+) + dioxygen + L-tryptophan zwitterion <=> N-formylkynurenine | intracellular | 1.13.11.11, 1.13.11.52 | MetaCyc_GJBX_210_MONOMER | -
MNXR22800_i | 2 a biotinylated [BCCP monomer] <=> a biotinylated [BCCP dimer] | intracellular | - | - | -
4-Methylumbelliferyl-acetate acylhydrolase | H2O + 4-methylumbelliferyl acetate <=> H(+) + acetate + 4-methylumbelliferone | intracellular | 3.1.1.56 | MetaCyc_GJBX_1137_MONOMER | -
MNXR49244_i | pyruvate + an electron-transfer-related quinol <=> an electron-transfer-related quinone + (R)-lactate | intracellular | 1.1.5.- | - | -
MNXR62024_i | H(+) + isobutyryl-CoA + FAD <=> H(+) + FADH2 + methylacrylyl-CoA | intracellular | 1.3.8.- | MetaCyc_GJBX_2633_MONOMER | -
MNXR62029_i | H2O + methylacrylyl-CoA <=> 3-hydroxy-2-methylpropanoyl-CoA(4-) | intracellular | 4.2.1.17 | MetaCyc_GJBX_1885_MONOMER or MetaCyc_GJBX_1894_MONOMER or MetaCyc_GJBX_1895_MONOMER | -
3-Hydroxy-2-methylpropanoyl-CoA hydrolase | H(+) + CoA + 3-hydroxy-2-isobutyrate <=> 3-hydroxy-2-methylpropanoyl-CoA(4-) + H2O | intracellular | 3.1.2.4 | MetaCyc_GJBX_1885_MONOMER | -
R09093 | (6R)-5,10-methylenetetrahydrofolate + H2O <=> formaldehyde + (6S)-5,6,7,8-tetrahydrofolate | intracellular | - | - | -
methanol:hydrogen-peroxide oxidoreductase | 2 H2O + formaldehyde <=> methanol + hydrogen peroxide | intracellular | 1.11.1.21, 1.11.1.6, 1.11.1.7 | BMS_0880 or BMS_2488 or BMS_2832 | -
MNXR21002_i | H(+) + methanol + indole-3-acetate <=> methyl indole-3-acetate + H2O | intracellular | 3.1.1.1 | MetaCyc_GJBX_1053_MONOMER or MetaCyc_GJBX_1137_MONOMER | -
MNXR62209_i | H2O + methyl (-)-jasmonate <=> H(+) + methanol + jasmonate | intracellular | 3.1.1.1 | MetaCyc_GJBX_1053_MONOMER or MetaCyc_GJBX_1137_MONOMER | -
MNXR24752_i | H(+) + methanol + salicylate <=> methyl salicylate + H2O | intracellular | 3.1.1.1 | MetaCyc_GJBX_1053_MONOMER or MetaCyc_GJBX_1137_MONOMER | -
Bromochloromethane halidohydrolase | H2O + bromochloromethane <=> 2 H(+) + Cl(-) + formaldehyde + bromide | intracellular | 3.8.1.1 | MetaCyc_GJBX_1377_MONOMER | -
MNXR61974_i | H(+) + 2,4-dinitrophenyl-S-glutathione + Cl(-) <=> 1-chloro-2,4-dinitrobenzene + glutathione | intracellular | 2.5.1.18 | MetaCyc_GJBX_716_MONOMER or MetaCyc_GJBX_807_MONOMER or MetaCyc_GJBX_1131_MONOMER | -
MNXR63158_i | glutathione + 4-hydroxynon-2-enal <=> 4-hydroxy-2-nonenal-glutathione conjugate | intracellular | 2.5.1.18 | MetaCyc_GJBX_716_MONOMER or MetaCyc_GJBX_807_MONOMER or MetaCyc_GJBX_1131_MONOMER | -
MNXR20437_i | glutathione + RX <=> HX + a glutathione-toxin conjugate | intracellular | 2.5.1.18 | MetaCyc_GJBX_716_MONOMER or MetaCyc_GJBX_807_MONOMER or MetaCyc_GJBX_1131_MONOMER | -
S-(2-Hydroxyacyl)glutathione hydrolase | H2O + S-(2-hydroxyacyl)glutathione <=> glutathione + 2-hydroxy carboxylate | intracellular | 3.1.2.6 | MetaCyc_GJBX_2466_MONOMER | -
MNXR62026_i | (6S)-5,6,7,8-tetrahydrofolate + N-formylmethionyl-tRNA(fMet) <=> 10-formyltetrahydrofolate(2-) + L-methionyl-tRNA(fMet) | intracellular | 2.1.2.9 | MetaCyc_GJBX_3261_MONOMER | -
citrate hydroxymutase | isocitrate(3-) <=> citrate | intracellular | 4.2.1.3 | BMS_2422 | -
MNXR56026_i | H(+) + UDP-N-acetylmuramoyl-L-alanyl-D-gamma-glutamyl-meso-2,6-diaminoheptanedioate(4-) + ADP + phosphate <=> ATP + UDP-N-acetyl-alpha-D-muramate + L-Ala-D-Glu-meso-A2pm | intracellular | 6.3.2.- | MetaCyc_GJBX_2797_MONOMER | -
MNXR62919_i | H2O + phosphatidylglycerophosphate (1-octadecenoyl(9Z), 2-palmitoyl) <=> phosphate + 1-18:1-2-16:0-phosphatidylglycerol | intracellular | 3.1.3.27 | MetaCyc_GJBX_155_MONOMER | -
MNXR19579_i | H(+) + a protein N-phospho-L-histidine + ADP <=> ATP + a [protein]-L-histidine | intracellular | 2.7.13.3 | MetaCyc_GJBX_2145_MONOMER or MetaCyc_GJBX_2302_MONOMER | -
MNXR37544_i | H2O + an exposed unphosphorylated, unbranched malto-oligosaccharide tail on amylopectin <=> an exposed unphosphorylated, (α-1,6)-branched malto-oligosaccharide tail on amylopectin + beta-maltose | intracellular | 3.2.1.- | MetaCyc_GJBX_1015_MONOMER or MetaCyc_GJBX_2740_MONOMER | -
MNXR37543_i | H2O + an exposed unphosphorylated, unbranched malto-oligosaccharide tail on amylopectin <=> beta-maltose + amylopectin | intracellular | 3.2.1.- | MetaCyc_GJBX_1015_MONOMER or MetaCyc_GJBX_2740_MONOMER | -
MNXR58824_i | H(+) + D-glycero-beta-D-manno-heptose 1,7-bisphosphate + ADP <=> D-glycero-D-manno-heptose 7-phosphate + ATP | intracellular | 2.7.1.167 | MetaCyc_GJBX_1802_MONOMER | -
D-glycero-beta-D-manno-heptose-7-phosphate aldose-ketose-isomerase | sedoheptulose 7-phosphate(2-) <=> D-glycero-D-manno-heptose 7-phosphate | intracellular | 5.3.1.28 | MetaCyc_GJBX_269_MONOMER or MetaCyc_GJBX_382_MONOMER | -
MNXR62032_i | (S)-methylmalonyl-CoA <=> (R)-methylmalonyl-CoA | intracellular | 5.1.99.1 | MetaCyc_GJBX_1231_MONOMER | -
MNXR24544_i | a (R)-3-hydroxylignoceroyl-[acp] <=> a trans-tetracos-2-enoyl-[acp] + H2O | intracellular | 2.3.1.- | - | -
MNXR24494_i | a (R)-3-hydroxyarachidoyl-[acp] <=> a trans-eicos-2-enoyl-[acp] + H2O | intracellular | 2.3.1.- | - | -
MNXR9190_i | a tRNA pseudouridine55 <=> a tRNA uridine55 | intracellular | 5.4.99.25 | MetaCyc_GJBX_953_MONOMER or MetaCyc_GJBX_2208_MONOMER | -
MNXR9191_i | a tRNA pseudouridine65 <=> a tRNA uridine65 | intracellular | 5.4.99.26 | MetaCyc_GJBX_2208_MONOMER | -
MNXR9192_i | a tRNA pseudouridine13 <=> a tRNA uridine13 | intracellular | 5.4.99.27 | MetaCyc_GJBX_2208_MONOMER | -
MNXR48354_i | a tRNA pseudouridine38-40 <=> a tRNA uridine38-40 | intracellular | 5.4.99.12 | MetaCyc_GJBX_238_MONOMER or MetaCyc_GJBX_1143_MONOMER or MetaCyc_GJBX_1756_MONOMER or MetaCyc_GJBX_2208_MONOMER | -
MNXR63918_i | H2O + 3-trans,5-cis-tetradecadienoyl-CoA <=> H(+) + CoA + 3-trans,5-cis-tetradecadienoate | intracellular | 3.1.2.- | MetaCyc_GJBX_1293_MONOMER | -
MNXR24194_i | a DNA segment <=> a DNA segment in reverse orientation | intracellular | 5.99.1.- | MetaCyc_GJBX_154_MONOMER or MetaCyc_GJBX_727_MONOMER | -
MNXR21142_i | H2O + acryloyl-CoA(4-) <=> H(+) + CoA + acrylate | intracellular | - | - | -
MNXR21143_i | 2 H2O + acryloyl-CoA(4-) <=> H(+) + CoA + 3-hydroxypropanoate | intracellular | - | MetaCyc_GJBX_1894_MONOMER | -
MNXR20666_i | H2O + a protein-L-tyrosine phosphate <=> a [protein]-L-tyrosine + phosphate | intracellular | 3.1.3.48 | MetaCyc_GJBX_2364_MONOMER | -
MNXR49556_i | an epoxyqueuosine34 in tRNA <=> queuosine at position 34 of a tRNA | intracellular | - | MetaCyc_GJBX_2375_MONOMER | -
MNXR61838_i | ATP + double-stranded DNA <=> a negatively supercoiled DNA + ADP + phosphate | intracellular | 5.99.1.3 | MetaCyc_GJBX_4_MONOMER or MetaCyc_GJBX_5_MONOMER or MetaCyc_GJBX_1203_MONOMER or MetaCyc_GJBX_1204_MONOMER | -
MNXR20040_i | a negatively supercoiled DNA <=> a relaxed DNA | intracellular | 5.99.1.2 | MetaCyc_GJBX_2458_MONOMER | -
L-Leucyl-tRNA:protein leucyltransferase | Leu-tRNA(Leu) + protein polypeptide chain <=> L-leucyl-protein + polynucleotide | intracellular | 2.3.2.6 | MetaCyc_GJBX_2130_MONOMER | -
MNXR61873_i | H2O + N-substituted aminoacyl-tRNA <=> an N-substituted amino acid + polynucleotide | intracellular | 3.1.1.29 | MetaCyc_GJBX_1540_MONOMER or MetaCyc_GJBX_3248_MONOMER | -
MNXR63853_i | polynucleotide <=> tRNA containing 5,6-dihydrouridine | intracellular | - | MetaCyc_GJBX_2044_MONOMER | -
MNXR62606_i | H2O + Asn-tRNA(Asn) <=> 2 H(+) + L-asparagine zwitterion + tRNA(Asn) | intracellular | 3.1.1.29 | MetaCyc_GJBX_1540_MONOMER or MetaCyc_GJBX_3248_MONOMER | -
MNXR24216_i | 3-methyladenine + a DNA containing a purinic site <=> a DNA with alkylated adenine + H2O | intracellular | 3.2.2.20 | MetaCyc_GJBX_2693_MONOMER | -
MNXR19366_i | CoA + O-palmitoyl-[myelin proteolipid] <=> MNXM19499_i + palmitoyl-CoA | intracellular | 2.3.1.100 | MetaCyc_GJBX_617_MONOMER | -
MNXR24217_i | a peptidoglycan polymer <=> a peptidoglycan polymer with GlcNAc end + a peptidoglycan polymer with 1,6-anhydromuropeptide end | intracellular | 3.2.1.- | MetaCyc_GJBX_2275_MONOMER or MetaCyc_GJBX_2827_MONOMER or MetaCyc_GJBX_3246_MONOMER | -
MNXR19655_i | DNA combined with exogenous DNA to form a recombinational junction <=> resolution of recombinational junction formation of two intact strands | intracellular | 3.1.22.4 | MetaCyc_GJBX_605_MONOMER | -
MNXR22554_i | H(+) + urea + L-canaline <=> L-canavanine + H2O | intracellular | 3.5.3.1 | MetaCyc_GJBX_2078_MONOMER | -
MNXR5047_i | H2O + thiamine(1+) monophosphate(2-) <=> thiamine(1+) + phosphate | intracellular | 3.1.3.2 | MetaCyc_GJBX_1749_MONOMER | -
RXN-14026 | CMP + H2O <=> cytidine + phosphate | intracellular | - | MetaCyc_GJBX_306_MONOMER or MetaCyc_GJBX_1743_MONOMER | -
MNXR21182_i | 4 H2O + 2 a peptidoglycan dimer (mycobacteria) <=> H(+) + a peptidoglycan with D,D cross-links (mycobacteria) + 4 D-alanine zwitterion + ω, mono-trans,octa-cis-decaprenyl diphosphate | intracellular | - | - | -
MNXR21372_i | H(+) + ω, mono-trans,octa-cis-decaprenyl diphosphate + a peptidoglycan dimer (mycobacteria) <=> 2 N-acetylglucosamine--N-acetylmuramyl-(pentapeptide) pyrophosphoryl-decaprenol | intracellular | 2.4.1.- | - | -
MNXR21181_i | 4 H2O + 2 a peptidoglycan dimer (mycobacteria) <=> H(+) + a peptidoglycan with L,D cross-links (mycobacteria) + 4 D-alanine zwitterion + ω, mono-trans,octa-cis-decaprenyl diphosphate | intracellular | - | - | -
UDP-N-acetylmuramoyl-L-alanyl-D-glutamyl-6-carboxy-L-lysyl-D-alanyl-D-alanine carboxypeptidase | D-alanine zwitterion + UDP-N-acetylmuramoyl-L-alanyl-D-glutamyl-meso-2,6-diaminoheptanedioate-D-alanine(4-) <=> UDP-N-acetylmuramoyl-L-alanyl-D-glutamyl-6-carboxy-L-lysyl-D-alanyl-D-alanine + H2O | intracellular | 3.4.17.8 | MetaCyc_GJBX_1993_MONOMER | -
MNXR62348_i | a peptidoglycan dimer (meso-diaminopimelate containing) + 2 H2O <=> a peptidoglycan with D,D cross-links (meso-diaminopimelate containing) + 2 D-alanine zwitterion + Undecaprenyl diphosphate | intracellular | 3.4.16.4 | MetaCyc_GJBX_1993_MONOMER | -
MNXR62358_i | H(+) + a peptidoglycan with D,D cross-link (E. faecium) + 4 D-alanine zwitterion + Undecaprenyl diphosphate <=> 2 a peptidoglycan dimer (E. faeciums) + 3 H2O | intracellular | 3.4.16.4 | MetaCyc_GJBX_1993_MONOMER | -
MNXR62278_i | H(+) + a peptidoglycan with D,D cross-link (S. aureus) + 4 D-alanine zwitterion + Undecaprenyl diphosphate <=> 2 a peptidoglycan dimer (S. aureus) + 3 H2O | intracellular | 3.4.16.4 | MetaCyc_GJBX_1993_MONOMER | -
MNXR35070_i | D-alanine zwitterion + UDP-N-acetylmuramoyl-L-alanyl-γ-D-glutamyl-L-lysyl-D-alanine <=> UDP-N-acetylmuramoyl-L-alanyl-gamma-D-glutamyl-L-lysyl-D-alanyl-D-alanine(3-) + H2O | intracellular | 3.4.17.14 | MetaCyc_GJBX_1993_MONOMER | -
MNXR26369_i | H(+) + UDP-N-acetylmuramoyl-L-alanyl-gamma-D-glutamyl-L-lysyl-D-alanyl-D-alanine(3-) + ADP + phosphate <=> ATP + D-alanyl-D-alanine + UDP-N-acetylmuramoyl-L-alanyl-D-gamma-glutamyl-L-lysine(3-) | intracellular | 6.3.2.10 | MetaCyc_GJBX_64_MONOMER | -
MNXR19851_i | D-alanine zwitterion + a N-acetylglucosamine--N-acetylmuramyl-(tetrapeptide) pyrophosphoryl-undecaprenol <=> a lipid II + H2O | intracellular | 3.4.16.4 | MetaCyc_GJBX_1993_MONOMER | -
MNXR63920_i | H(+) + a peptidoglycan dimer (meso-diaminopimelate containing) + Undecaprenyl diphosphate <=> 2 N-acetylmuramoyl-L-alanyl-D-glutamyl-meso-2,6-diaminopimelyl-D-alanyl-D-alanine-diphosphoundecaprenyl-N-acetylglucosamine | intracellular | 2.4.1.129 | MetaCyc_GJBX_1827_MONOMER | -
MNXR61525_i | undecaprenyldiphosphonato-N-acetyl-(N-acetylglucosaminyl)muramoyl-L-alanyl-gamma-D-glutamyl-L-lysyl-D-alanyl-D-alanine + peptidoglycan <=> peptidoglycan + Undecaprenyl diphosphate | intracellular | 2.4.1.129 | MetaCyc_GJBX_3189_MONOMER | -
MNXR21031_i | (5-hydroxyindol-3-yl)acetaldehyde + L-cysteine zwitterion <=> 5-hydroxyindole thiazolidine carboxylate + H2O | intracellular | - | - | -
MNXR24016_i | a ThiI sulfur-carrier protein + AMP + a thiocarboxy-adenylated-[ThiS-Protein] <=> a [ThiI sulfur-carrier protein]-S-sulfanylcysteine + a carboxy-adenylated-[ThiS sulfur-carrier protein] | intracellular | - | - | -
MNXR49832_i | L-cysteine zwitterion + a [ThiI sulfur-carrier protein]-L-cysteine <=> a [ThiI sulfur-carrier protein]-S-sulfanylcysteine + L-alanine zwitterion | intracellular | 2.8.1.7 | MetaCyc_GJBX_2007_MONOMER or MetaCyc_GJBX_2288_MONOMER or MetaCyc_GJBX_2902_MONOMER | -
MNXR24160_i | L-cysteine zwitterion + an L-cysteine desulfurase <=> L-alanine zwitterion + an [L-cysteine desulfurase]-S-sulfanyl-L-cysteine | intracellular | 2.8.1.7 | MetaCyc_GJBX_2007_MONOMER or MetaCyc_GJBX_2288_MONOMER or MetaCyc_GJBX_2902_MONOMER | -
MNXR22265_i | AMP + an L-cysteine desulfurase + a thiocarboxy-adenylated-[ThiS-Protein] <=> an [L-cysteine desulfurase]-S-sulfanyl-L-cysteine + a carboxy-adenylated-[ThiS sulfur-carrier protein] | intracellular | - | - | -
MNXR49618_i | an L-cysteine desulfurase + S-sulfanyl-[acceptor] <=> an [L-cysteine desulfurase]-S-sulfanyl-L-cysteine + a sulfur acceptor | intracellular | - | MetaCyc_GJBX_2007_MONOMER or MetaCyc_GJBX_2288_MONOMER or MetaCyc_GJBX_2902_MONOMER | -
MNXR62633_i | H(+) + L-cysteine zwitterion + a sulfur acceptor <=> L-alanine zwitterion + S-sulfanyl-[acceptor] | intracellular | 2.8.1.7 | MetaCyc_GJBX_2007_MONOMER or MetaCyc_GJBX_2288_MONOMER or MetaCyc_GJBX_2902_MONOMER | -
MNXR22021_i | H2O + salicyl-6-hydroxy-2-cyclohexene-on-oyl <=> H(+) + salicyl alcohol + 6-hydroxy-2-cyclohexen-one-carboxylate | intracellular | 3.1.1.1 | MetaCyc_GJBX_1053_MONOMER or MetaCyc_GJBX_1137_MONOMER | -
MNXR22022_i | H2O + benzyl-6-hydroxy-2-cyclohexene-on-oyl <=> H(+) + benzyl alcohol + 6-hydroxy-2-cyclohexen-one-carboxylate | intracellular | 3.1.1.1 | MetaCyc_GJBX_1053_MONOMER or MetaCyc_GJBX_1137_MONOMER | -
MNXR24096_i | H(+) + 3-isopropenyl-6-oxoheptanoate <=> 7-hydroxy-4-isopropenyl-7-methyloxepan-2-one | intracellular | 1.14.13.105 | - | -
MNXR22557_i | pyruvate + hydroxylamine <=> H2O + pyruvate oxime | intracellular | - | - | -
MNXR63184_i | 2-acylglycerol <=> a monoacylglycerol | intracellular | - | - | -
MNXR20037_i | a cis-Δ3-decenoyl-[acp] <=> a trans-Δ2-decenoyl-[acp] | intracellular | 5.3.3.14 | - | -
MNXR62415_i | H2O + an N-acetyl-D-galactosalaminyl-[glycoprotein] <=> Polysaccharide + N-acetyl-beta-D-galactosamine | intracellular | 3.2.1.52 | MetaCyc_GJBX_3074_MONOMER | -
MNXR63890_i | N-acetyl-beta-D-glucosamine + 1,6-anhydro-N-acetyl-beta-muramate <=> N-acetyl-β-D-glucosamine(anhydrous)-N-acetylmuramate + H2O | intracellular | 3.2.1.52 | MetaCyc_GJBX_3074_MONOMER | -
MNXR63002_i | 2-Hydroxy-2,4-pentadienoate <=> (3Z)-2-oxopent-3-enoate | intracellular | - | - | -
MNXR62645_i | H2O + beta-D-GlcpNAc-(1->4)-beta-D-GlcpNAc-(1->4)-beta-D-GlcpNAc <=> N-acetyl-D-glucosamine + N,N'-diacetylchitobiose | intracellular | 3.2.1.52 | MetaCyc_GJBX_3074_MONOMER | -
MNXR63859_i | double-stranded DNA <=> a 5'-phosphooligonucleotide | intracellular | 3.1.11.5 | MetaCyc_GJBX_257_MONOMER | -
MNXR24195_i | 2 H(+) + N-ethylmaleimide <=> N-ethylsuccinimide | intracellular | 1.-.-.- | MetaCyc_GJBX_1117_MONOMER | -
MNXR2316_i | (6R)-5,10-methenyltetrahydrofolate + ADP + phosphate <=> (6S)-5-formyltetrahydrofolate(2-) + ATP | intracellular | 6.3.3.2 | MetaCyc_GJBX_3038_MONOMER | -
MNXR63873_i | single-stranded DNA <=> a short RNA Segment | intracellular | 2.7.7.- | MetaCyc_GJBX_389_MONOMER | -
MNXR24139_i | an AP(apurinic or apyrimidinic) site created by glycosylic bond cleavage <=> a damaged DNA (purine or pyrimidine) | intracellular | 3.2.2.23 | MetaCyc_GJBX_1088_MONOMER | -
MNXR24324_i | AMP + RNase II substrate with no poly-A tail <=> RNase II poly-A substrate mRNA | intracellular | 3.1.13.1 | MetaCyc_GJBX_803_MONOMER or MetaCyc_GJBX_1947_MONOMER | -
ATP:protein phosphotransferase | ATP + protein polypeptide chain <=> a phosphoprotein + ADP | intracellular | 2.7.1.13, 2.7.11.1, 2.7.11.10, 2.7.11.11, 2.7.11.12, 2.7.11.13, 2.7.11.17, 2.7.11.21, 2.7.11.22, 2.7.11.24, 2.7.11.25, 2.7.11.30, 2.7.11.8, 2.7.11.9, 2.7.12.1, 2.7.12.2 | MetaCyc_GJBX_825_MONOMER or MetaCyc_GJBX_1432_MONOMER or MetaCyc_GJBX_2622_MONOMER | -
RXN-14029 | a purine 2'-deoxyribonucleoside: + phosphate <=> purine nucleobase + 2-deoxy-alpha-D-ribose 1-phosphate(2-) | intracellular | - | MetaCyc_GJBX_2584_MONOMER or MetaCyc_GJBX_59_MONOMER | -
MNXR37237_i | purine ribonucleoside + phosphate <=> alpha-D-ribose 1-phosphate(2-) + purine nucleobase | intracellular | 2.4.2.1 | MetaCyc_GJBX_2584_MONOMER or MetaCyc_GJBX_59_MONOMER | -
MNXR37677_i | purine ribonucleoside + arsenate(2-) <=> ribose-1-arsenate + purine nucleobase | intracellular | 2.4.2.1 | MetaCyc_GJBX_2584_MONOMER or MetaCyc_GJBX_59_MONOMER | -
MNXR62083_i | H(+) + pyrimidine nucleoside + phosphate <=> alpha-D-ribose 1-phosphate(2-) + pyrimidine nucleobase | intracellular | 2.4.2.2 | MetaCyc_GJBX_2583_MONOMER | -
MNXR24146_i | DNA with G-A mismatch <=> DNA with removed adenine mismatch leaving an AP site | intracellular | - | MetaCyc_GJBX_3010_MONOMER | -
MNXR56429_i | H(+) + serine zwitterion + phosphate <=> H(+) + O-phosphonatooxyserine(2-) + H2O | intracellular | 3.1.3.3 | MetaCyc_GJBX_1472_MONOMER | -
MNXR19964_i | N(6)-acetyl-L-lysine zwitterion + a deacetylated histone <=> an acetylated histone | intracellular | 3.5.1.98 | MetaCyc_GJBX_1002_MONOMER | -
MNXR63637_i | H(+) + an aminated amine donor + vanillin <=> vanillylamine + a deaminated amine donor | intracellular | 2.6.1.- | MetaCyc_GJBX_590_MONOMER or MetaCyc_GJBX_1190_MONOMER or MetaCyc_GJBX_1766_MONOMER or MetaCyc_GJBX_1768_MONOMER or MetaCyc_GJBX_2971_MONOMER | -
MNXR21667_i | 5'-chloro-5'-deoxyadenosine + phosphate <=> 5-chloro-5-deoxyribose 1-phosphate + adenine | intracellular | 2.4.2.1 | MetaCyc_GJBX_2584_MONOMER or MetaCyc_GJBX_59_MONOMER | -
MNXR21687_i | 5'-deoxy-5'-fluoroadenosine + phosphate <=> 5-fluoro-5-deoxy-D-ribose-1-phosphate + adenine | intracellular | 2.4.2.1 | MetaCyc_GJBX_2584_MONOMER or MetaCyc_GJBX_59_MONOMER | -
MNXR9193_i | a tRNA pseudouridine32 <=> a tRNA uridine32 | intracellular | 5.4.99.28 | MetaCyc_GJBX_2208_MONOMER or MetaCyc_GJBX_2564_MONOMER or MetaCyc_GJBX_2736_MONOMER or MetaCyc_GJBX_2907_MONOMER | -
MNXR9197_i | a 23S rRNA pseudouridine2457 <=> a 23S rRNA uridine2457 | intracellular | 5.4.99.20 | MetaCyc_GJBX_2564_MONOMER or MetaCyc_GJBX_2736_MONOMER or MetaCyc_GJBX_2907_MONOMER | -
MNXR9199_i | a pseudouridine2605 in 23S rRNA <=> a 23S rRNA uridine2605 | intracellular | 5.4.99.22 | MetaCyc_GJBX_2564_MONOMER or MetaCyc_GJBX_2736_MONOMER or MetaCyc_GJBX_2907_MONOMER | -
MNXR21745_i | a 23S rRNA pseudouridine955/2504/2580 <=> a 23S rRNA uridine955/2504/2580 | intracellular | 5.4.99.24 | MetaCyc_GJBX_2564_MONOMER or MetaCyc_GJBX_2736_MONOMER or MetaCyc_GJBX_2907_MONOMER | -
MNXR9198_i | a 23S rRNA pseudouridine2604 <=> a uridine2604 in 23S rRNA | intracellular | 5.4.99.21 | MetaCyc_GJBX_2564_MONOMER or MetaCyc_GJBX_2736_MONOMER or MetaCyc_GJBX_2907_MONOMER | -
MNXR21744_i | a 23S rRNA pseudouridine1911/1915/1917 <=> a 23S rRNA uridine1911/1915/1917 | intracellular | 5.4.99.23 | MetaCyc_GJBX_2564_MONOMER or MetaCyc_GJBX_2736_MONOMER or MetaCyc_GJBX_2907_MONOMER | -
MNXR20822_i | a (R)-3-hydroxycerotoyl-[acp] <=> a trans-hexacos-2-enoyl-[acp] + H2O | intracellular | 2.3.1.- | - | -
MNXR49336_i | peptidylproline (ω = 180) <=> peptidylproline (ω = 0) | intracellular | 5.2.1.8 | MetaCyc_GJBX_22_MONOMER or MetaCyc_GJBX_220_MONOMER or MetaCyc_GJBX_637_MONOMER or MetaCyc_GJBX_929_MONOMER or MetaCyc_GJBX_943_MONOMER or MetaCyc_GJBX_1748_MONOMER or MetaCyc_GJBX_1809_MONOMER or MetaCyc_GJBX_2313_MONOMER or MetaCyc_GJBX_2775_MONOMER or MetaCyc_GJBX_21_MONOMER | -
MNXR8754_i | beta-D-galactose <=> alpha-D-galactose | intracellular | 5.1.3.3, 5.1.3.- | MetaCyc_GJBX_308_MONOMER | -
MNXR20373_i | H(+) + alpha-D-galactose 1-phosphate(2-) + ADP <=> ATP + alpha-D-galactose | intracellular | 2.7.1.6 | - | -
MNXR63919_i | 3-trans,5-cis-tetradecadienoyl-CoA <=> 2-trans,5-cis-tetradecadienoyl-CoA | intracellular | - | - | -
MNXR24269_i | H2O + 2-trans,5-cis-tetradecadienoyl-CoA <=> 3-hydroxy-5-cis-tetradecenoyl-CoA | intracellular | - | MetaCyc_GJBX_1885_MONOMER or MetaCyc_GJBX_1894_MONOMER or MetaCyc_GJBX_1895_MONOMER | -
MNXR20621_i | 2 H2O + 2 a phenoxyl radical of a phenolic donor <=> a phenolic donor + hydrogen peroxide | intracellular | 1.11.1.7 | MetaCyc_GJBX_2511_MONOMER | -
MNXR61929_i | cyclobutadipyrimidine <=> DNA-Adjacent-Pyrimidines | intracellular | 4.1.99.3 | MetaCyc_GJBX_2489_MONOMER | -
MNXR22310_i | cholest-4-en-3-one <=> cholest-5-en-3-one | intracellular | 5.3.3.1 | MetaCyc_GJBX_1375_MONOMER | -
MNXR63871_i | ADP + single-stranded DNA + phosphate <=> a supercoiled duplex DNA + ATP | intracellular | - | MetaCyc_GJBX_159_MONOMER or MetaCyc_GJBX_189_MONOMER or MetaCyc_GJBX_385_MONOMER or MetaCyc_GJBX_861_MONOMER or MetaCyc_GJBX_1298_MONOMER or MetaCyc_GJBX_1311_MONOMER or MetaCyc_GJBX_1881_MONOMER or MetaCyc_GJBX_2574_MONOMER or MetaCyc_GJBX_2871_MONOMER | -
beta-Lactamhydrolase | beta-lactam + H2O <=> a substituted β-amino acid | intracellular | 3.5.2.6 | MetaCyc_GJBX_75_MONOMER or MetaCyc_GJBX_1891_MONOMER | -
MNXR37313_i | beta-D-glucose 1-phosphate(2-) <=> alpha-D-glucose 1-phosphate(2-) | intracellular | - | - | -
BIOMASS_REACTION | glycine + L-tyrosine zwitterion + L-aspartate(1-) + L-lysinium(1+) + L-threonine zwitterion + L-isoleucine zwitterion + L-leucine zwitterion + L-valine zwitterion + L-argininium(1+) + L-asparagine zwitterion + glutamate(1-) + L-glutamine zwitterion + L-proline + L-histidine zwitterion + L-alanine zwitterion + L-serine + L-cysteine zwitterion + L-methionine zwitterion + L-phenylalanine + L-tryptophan zwitterion + AMP + GMP(3-) + CMP + UMP(2-) + dAMP + dGMP(2-) + dCMP(2-) + dTMP + glycogen + ATP => ADP + phosphate + biomass | biomass | - | - | -
MNXR63193_i | H2O + alpha-D-glucose <=> alpha-maltose + alpha-D-glucose | intracellular | 3.2.1.2 | MetaCyc_GJBX_1015_MONOMER or MetaCyc_GJBX_2740_MONOMER | -
MNXR20341_i | H2O + long chain polyphosphate <=> long chain polyphosphate + phosphate | intracellular | 3.6.1.11 | MetaCyc_GJBX_192_MONOMER or MetaCyc_GJBX_1777_MONOMER or MetaCyc_GJBX_1817_MONOMER | -
MNXR19827_i | polypeptide <=> 2 polypeptide | intracellular | 3.4.11.-, 3.4.11.2, 3.4.21.- | MetaCyc_GJBX_1164_MONOMER or MetaCyc_GJBX_2050_MONOMER | -